pso_input (HerbertYao/algal-pcFBA): Methionine metabolism
Organism: Chlamydomonas reinhardtii
23 reactions and 20 genes.

1. adenosylhomocysteinase
   S-Adenosyl-L-homocysteine [cytosol] + H2O [cytosol] + 4.2735 enzyme_ADSH ⇌ Adenosine [cytosol] + L-Homocysteine [cytosol] + 4.2735 enzyme_ADSH_rev
   Genes: Cre03.g204250.t1.2

2. adenosylhomocysteinase, mitochondria, EC 3.3.1.1
   S-Adenosyl-L-homocysteine [mitochondria] + H2O [mitochondria] + 4.2735 enzyme_ADSHm ⇌ Adenosine [mitochondria] + L-Homocysteine [mitochondria] + 4.2735 enzyme_ADSHm_rev
   Genes: Cre03.g204250.t1.2

3. 5-methyltetrahydropteroyltriglutamate---homocysteine S-methyltransferase, EC 2.1.1.14
   H+ [mitochondria] + L-Homocysteine [mitochondria] + 5-Methyltetrahydropteroyltri-L-glutamate [mitochondria] + 4.2735 enzyme_MS → Tetrahydropteroyltri-L-glutamate [mitochondria] + L-Methionine [mitochondria] + 4.2735 enzyme_MS_rev
   Genes: Cre03.g180750.t1.2

4. methionine adenosyltransferase, mitochondria, EC 2.5.1.6
   ATP [mitochondria] + H2O [mitochondria] + L-Methionine [mitochondria] + 4.2735 enzyme_MATm → S-Adenosyl-L-methionine [mitochondria] + H+ [mitochondria] + Phosphate [mitochondria] + Diphosphate [mitochondria] + 4.2735 enzyme_MATm_rev
   Genes: Cre06.g250200.t1.2

5. DNA (cytosine-5-)-methyltransferase, EC 2.1.1.37
   S-Adenosyl-L-methionine [nucleus] + DNA cytosine [nucleus] + 4.2735 enzyme_DMT → S-Adenosyl-L-homocysteine [nucleus] + DNA 5-methylcytosine [nucleus] + H+ [nucleus] + 4.2735 enzyme_DMT_rev
   Genes: Cre10.g461750.t1.1 or Cre12.g484600.t1.2

6. S-adenosylmethioninamine:putrescine 3-aminopropyltransferase, mitochondria, EC 2.5.1.16
   S-Adenosylmethioninamine [mitochondria] + Putrescine [mitochondria] + 4.2735 enzyme_APAPTm → 5-Methylthioadenosine [mitochondria] + H+ [mitochondria] + Spermidine [mitochondria] + 4.2735 enzyme_APAPTm_rev
   Genes: Cre12.g558450.t1.2

7. S-Methyl-5-thio-D-ribulose-1-phosphate hydro-lyase
   5-Methylthio-5-deoxy-D-ribulose 1-phosphate ⇌ 2,3-diketo-5-methylthio-1-phosphopentane + H2O  (cytosol)

8. acireductone synthase, EC 3.1.3.77, 5.3.2.5
   2,3-diketo-5-methylthio-1-phosphopentane [cytosol] + 4.2735 enzyme_ACRS → 2-Hydroxy-3-keto-5-methylthiopentenyl-1-phosphate [cytosol] + H+ [cytosol] + 4.2735 enzyme_ACRS_rev
   Genes: Cre01.g016528.t1.1

9. acireductone synthase, phosphate forming
   2-Hydroxy-3-keto-5-methylthiopentenyl-1-phosphate [cytosol] + H2O [cytosol] + 4.2735 enzyme_ACRSP → 1,2-Dihydroxy-5-(methylthio)pent-1-en-3-one [cytosol] + Phosphate [cytosol] + 4.2735 enzyme_ACRSP_rev
   Genes: Cre01.g016528.t1.1

10. acireductone dioxygenase, EC 1.13.11.54
   1,2-Dihydroxy-5-(methylthio)pent-1-en-3-one [cytosol] + O2 [cytosol] + 4.2735 enzyme_ACDO → 2-Keto-4-methylthiobutyric acid [cytosol] + Formate [cytosol] + H+ [cytosol] + 4.2735 enzyme_ACDO_rev
   Genes: Cre12.g542850.t1.2

11. methionine-oxoglutarate transaminase
   2-Keto-4-methylthiobutyric acid + L-Glutamate → 2-Oxoglutarate + L-Methionine  (cytosol)

12. methionine adenosyltransferase
   ATP [cytosol] + H2O [cytosol] + L-Methionine [cytosol] + 4.2735 enzyme_MAT → S-Adenosyl-L-methionine [cytosol] + Phosphate [cytosol] + Diphosphate [cytosol] + 4.2735 enzyme_MAT_rev
   Genes: Cre06.g250200.t1.2

13. 1-aminocyclopropane-1-carboxylate synthase, EC 4.4.1.14
   S-Adenosyl-L-methionine [cytosol] + 4.2735 enzyme_ACPCS → 1-Aminocyclopropane-1-carboxylate [cytosol] + 5-Methylthioadenosine [cytosol] + H+ [cytosol] + 4.2735 enzyme_ACPCS_rev
   Genes: Cre06.g306400.t1.2

14. S-methyl-5'-thioadenosine phosphorylase
   5-Methylthioadenosine [cytosol] + Phosphate [cytosol] + 4.2735 enzyme_M5TAP → 5-Methylthio-5-deoxy-D-ribose 1-phosphate [cytosol] + Adenine [cytosol] + 4.2735 enzyme_M5TAP_rev
   Genes: Cre08.g363300.t1.2

15. S-methyl-5-thioribose-1-phosphate isomerase
   5-Methylthio-5-deoxy-D-ribose 1-phosphate [cytosol] + 4.2735 enzyme_M5TRPI → 5-Methylthio-5-deoxy-D-ribulose 1-phosphate [cytosol] + 4.2735 enzyme_M5TRPI_rev
   Genes: Cre16.g687518.t1.1 or Cre16.g673550.t1.1

16. methylthioadenosine nucleosidase - adenosylhomocysteine nucleosidase, EC 3.2.2.16, 3.2.2.9
   5-Methylthioadenosine [cytosol] + H2O [cytosol] + 4.2735 enzyme_MTAN → 5-Methylthio-D-ribose [cytosol] + Adenine [cytosol] + 4.2735 enzyme_MTAN_rev
   Genes: Cre03.g162550.t1.1

17. S-methyl-5-thioribose kinase
   5-Methylthio-D-ribose [cytosol] + ATP [cytosol] + 4.2735 enzyme_M5TRK → 5-Methylthio-5-deoxy-D-ribose 1-phosphate [cytosol] + ADP [cytosol] + H+ [cytosol] + 4.2735 enzyme_M5TRK_rev
   Genes: Cre16.g673550.t1.1

18. S-adenosyl-L-methionine carboxy-lyase
   S-Adenosyl-L-methionine [cytosol] + H+ [cytosol] + 4.2735 enzyme_AMCL → S-Adenosylmethioninamine [cytosol] + CO2 [cytosol] + 4.2735 enzyme_AMCL_rev
   Genes: Cre03.g205900.t1.2

19. S-adenosylmethioninamine:putrescine 3-aminopropyltransferase
   S-Adenosylmethioninamine [cytosol] + Putrescine [cytosol] + 4.2735 enzyme_APAPT → 5-Methylthioadenosine [cytosol] + H+ [cytosol] + Spermidine [cytosol] + 4.2735 enzyme_APAPT_rev
   Genes: Cre12.g558450.t1.2

20. methionine---tRNA ligase
   ATP [cytosol] + L-Methionine [cytosol] + tRNA(Met) [cytosol] + 4.2735 enzyme_METTL → AMP [cytosol] + H+ [cytosol] + L-Methionyl-tRNA (Met) [cytosol] + Diphosphate [cytosol] + 4.2735 enzyme_METTL_rev
   Genes: Cre12.g487100.t1.2 or Cre02.g087950.t1.2

21. methionyl-tRNA formyltransferase
   10-Formyltetrahydrofolate [cytosol] + L-Methionyl-tRNA (Met) [cytosol] + 4.2735 enzyme_METTF → N-Formylmethionyl-tRNA [cytosol] + H+ [cytosol] + 5,6,7,8-Tetrahydrofolate [cytosol] + 4.2735 enzyme_METTF_rev
   Genes: Cre12.g560550.t1.1 or Cre09.g392729.t1.1

22. Methionine-tRNA aminoacylhydrolase
   H2O [cytosol] + L-Methionyl-tRNA (Met) [cytosol] + 4.2735 enzyme_METTAH → L-Methionine [cytosol] + tRNA(Met) [cytosol] + 4.2735 enzyme_METTAH_rev
   Genes: Cre17.g747297.t1.1 or Cre02.g076600.t1.2

23. acireductone dioxygenase, CO forming
   1,2-Dihydroxy-5-(methylthio)pent-1-en-3-one [cytosol] + O2 [cytosol] + 4.2735 enzyme_ACDO [co] → 3-(Methylthio)propionic acid [cytosol] + Carbon monoxide [cytosol] + Formate [cytosol] + H+ [cytosol] + 4.2735 enzyme_ACDO_co_rev
   Genes: Cre12.g542850.t1.2

Genes: Cre03.g204250.t1.2, Cre12.g542850.t1.2, Cre06.g306400.t1.2, Cre01.g016528.t1.1, Cre10.g461750.t1.1, Cre12.g484600.t1.2, Cre08.g363300.t1.2, Cre16.g673550.t1.1, Cre16.g687518.t1.1, Cre06.g250200.t1.2, Cre12.g560550.t1.1, Cre09.g392729.t1.1, Cre12.g487100.t1.2, Cre02.g087950.t1.2, Cre03.g180750.t1.2, Cre17.g747297.t1.1, Cre02.g076600.t1.2, Cre03.g205900.t1.2, Cre12.g558450.t1.2, Cre03.g162550.t1.1